One subsystem of Path2Models BMID000000142150, a genome-scale metabolic model of Deinococcus peraridilitoris (strain DSM 19664 / LMG 22246 / CIP 109416 / KR-200): 4 reactions and 6 genes.
The model assigns no subsystems; reactions are grouped by the KEGG pathway of their KEGG reaction, so a group may be only a fragment of its pathway. Arrows are two-way because the pipeline did not curate directions.

reaction | equation | compartment | EC | gene rule | PMID
(S)-3-hydroxyacyl-CoA:NAD+ oxidoreductase | H(+) + NADH(2-) + 3-oxoadipyl-CoA(5-) <-> 3-hydroxyadipyl-CoA + NAD(+) | intracellular | 1.1.1.157, 1.1.1.35 | Deipe_0570 or Deipe_0816 | -
(3S)-3-hydroxyacyl-CoA hydro-lyase | H2O + 2,3-didehydroadipoyl-CoA <-> 3-hydroxyadipyl-CoA | intracellular | 4.2.1.17 | Deipe_2597 or Deipe_3243 | -
R06943 | FAD + cis-3,4-dehydroadipyl-CoA <-> FADH2 + 2,3-didehydroadipoyl-CoA | intracellular | 1.3.99.- | Deipe_1212 | -
6-oxohexanoate:NADP oxidoreductase | H2O + NADP(+) + 6-oxohexanoate <-> 2 H(+) + adipate(2-) + NADPH | intracellular | 1.2.1.4, 1.2.1.63 | Deipe_4108 | -

Genes: Deipe_2597, Deipe_3243, Deipe_0570, Deipe_0816, Deipe_1212, Deipe_4108

Subsystem: Caprolactam degradation